Propanoate metabolism in Lactiplantibacillus plantarum
Subsystem of Lactobacillus plantarum strain CIP104448 (Tjmoutinho/Lactobacillus), a genome-scale metabolic model of Lactiplantibacillus plantarum. It holds 8 reactions and 13 genes.
The model file names no subsystems; reactions are grouped by the subsystem or pathway that their identifiers have in BiGG, VMH, KEGG or MetaCyc, so a group may be only a fragment of its pathway.

1. (S)-2-Methyl-3-oxopropanoyl-CoA:pyruvate carboxyltransferase, EC 2.1.3.1
   Pyruvate + D-methylmalonyl-CoA ⇌ Oxaloacetate + Propionyl-CoA  (cytosol)
   Genes: 1590_._145_._peg_._2608

2. Malonyl-CoA:pyruvate carboxytransferase, EC 2.1.3.1
   Pyruvate + Malonyl-CoA ⇌ Acetyl-CoA + Oxaloacetate  (cytosol)
   Genes: 1590_._145_._peg_._2608

3. propanoyl-CoA:formate C-propanoyltransferase, EC 2.3.1.-, 2.3.1.54
   CoA + 2-Oxobutyrate ⇌ Formate + Propionyl-CoA  (cytosol)
   Genes: 1590_._145_._peg_._2678

4. propanoyl-CoA:phosphate propanoyltransferase, EC 2.3.1.-, 2.3.1.222, 2.3.1.8
   Phosphate + Propionyl-CoA ⇌ CoA + Propionyl phosphate  (cytosol)
   Genes: 1590_._145_._peg_._2770

5. ATP:propanoate phosphotransferase, EC 2.7.2.1, 2.7.2.15
   ATP + Propionate ⇌ ADP + Propionyl phosphate  (cytosol)
   Genes: 1590_._145_._peg_._1654 or 1590_._145_._peg_._671 or 1590_._145_._peg_._889

6. 3-oxopropanoate:NADP+ oxidoreductase (CoA-malonylating), EC 1.2.1.-, 1.2.1.18, 1.2.1.75
   NADP + CoA + 3-Oxopropanoate ⇌ NADPH + H+ + Malonyl-CoA  (cytosol)
   Genes: 1590_._145_._peg_._1533

7. Propane-1,3-diol:NAD+ 1-oxidoreductase, EC 1.1.1.1, 1.1.1.202
   NADH + H+ + Propanal ⇌ NAD + Optal  (cytosol)
   Genes: 1590_._145_._peg_._1483

8. 2-Hydroxybutyrate:NAD+ oxidoreductase, EC 1.1.1.27
   NAD + 2-Hydroxybutyrate ⇌ NADH + H+ + 2-Oxobutyrate  (cytosol)
   Genes: 1590_._145_._peg_._1263 or 1590_._145_._peg_._1382 or 1590_._145_._peg_._2253 or 1590_._145_._peg_._629 or 1590_._145_._peg_._711